Phosphatidylcholine Biosynthesis PC(18:4(6Z,9Z,12Z,15Z)/16:1(9Z)) (SMP0166480, PW168149)

Organism: Rattus norvegicus
Category: Metabolite Pathway / Metabolic
Propagated by homology from PW015409

Description
Phosphatidylcholines (PC) are a class of phospholipids that incorporate a phosphocholine headgroup into a diacylglycerol backbone. They are the most abundant phospholipid in eukaryotic cell membranes and has both structural and signalling roles. In eukaryotes, there exist two phosphatidylcholine biosynthesis pathways: the Kennedy pathway and the methylation pathway. The Kennedy pathway begins with the direct phosphorylation of free choline into phosphocholine followed by conversion into CDP-choline and subsequently phosphatidylcholine. It is the major synthesis route in animals. The methylation pathway involves the 3 successive methylations of phosphatidylethanolamine to form phosphatidylcholine. The first reaction of the Kennedy pathway involves the cytosol-localized enzyme choline/ethanolamine kinase catalyzing the conversion of choline into phosphocholine. Second, choline-phosphate cytidylyltransferase, localized to the endoplasmic reticulum membrane, catalyzes the conversion of phosphocholine to CDP-choline. Last, choline/ethanolaminephosphotransferase catalyzes phosphatidylcholine biosynthesis from CDP-choline. It requires either magnesium or manganese ions as cofactors. A parallel Kennedy pathway forms phosphatidylethanolamine from ethanolamine - the only difference being a different enzyme, ethanolamine-phosphate cytidylyltransferase, catalyzing the second step. Phosphatidylethanolamine is also synthesized from phosphatidylserine in the mitochondrial membrane by phosphatidylserine decarboxylase. Phosphatidylethanolamine funnels into the methylation pathway in which phosphatidylethanolamine N-methyltransferase (PEMT) then catalyzes three sequential N-methylation steps to convert phosphatidylethanolamine to phosphatidylcholine. PEMT uses S-adenosyl-L-methionine as a methyl donor.

Reactions among these elements
1. Ethanolamine + Adenosine triphosphate => O-Phosphoethanolamine + Adenosine diphosphate + Hydrogen Ion; catalyst: Choline/ethanolamine kinase (Chka)
2. Cytidine triphosphate + O-Phosphoethanolamine => Pyrophosphate + CDP-ethanolamine; catalyst: Ethanolamine-phosphate cytidylyltransferase (Pcyt2)
3. CDP-ethanolamine + DG(18:4(6Z,9Z,12Z,15Z)/16:1(9Z)/0:0) => Cytidine monophosphate + PE(18:4(6Z,9Z,12Z,15Z)/16:1(9Z)); catalyst: Choline/ethanolaminephosphotransferase
4. S-Adenosylmethionine + PE(18:4(6Z,9Z,12Z,15Z)/16:1(9Z)) => S-Adenosylhomocysteine + PE-NMe(18:4(6Z,9Z,12Z,15Z)/16:1(9Z)); catalyst: Phosphatidylethanolamine N-methyltransferase
5. PE-NMe(18:4(6Z,9Z,12Z,15Z)/16:1(9Z)) + S-Adenosylmethionine => PE-NMe2(18:4(6Z,9Z,12Z,15Z)/16:1(9Z)) + S-Adenosylhomocysteine; catalyst: Phosphatidylethanolamine N-methyltransferase
6. S-Adenosylmethionine + PE-NMe2(18:4(6Z,9Z,12Z,15Z)/16:1(9Z)) => S-Adenosylhomocysteine + PC(18:4(6Z,9Z,12Z,15Z)/16:1(9Z)); catalyst: Phosphatidylethanolamine N-methyltransferase
7. Choline + Adenosine triphosphate => Phosphorylcholine + Adenosine diphosphate; catalyst: Choline/ethanolamine kinase (Chka)
8. Phosphorylcholine + Cytidine triphosphate + Hydrogen Ion => CDP-Choline + Pyrophosphate; catalyst: Choline-phosphate cytidylyltransferase (Pcyt1a)
9. CDP-Choline + DG(18:4(6Z,9Z,12Z,15Z)/16:1(9Z)/0:0) => Cytidine monophosphate + Hydrogen Ion + PC(18:4(6Z,9Z,12Z,15Z)/16:1(9Z)); catalyst: Choline/ethanolaminephosphotransferase
10. Phosphorylcholine => CDP-Choline; catalyst: Choline-phosphate cytidylyltransferase A (Pcyt2)
11. PS(18:4(6Z,9Z,12Z,15Z)/16:1(9Z)) => PE(18:4(6Z,9Z,12Z,15Z)/16:1(9Z)) + Carbon dioxide; catalyst: Phosphatidylserine decarboxylase

Proteins
Ethanolamine-phosphate cytidylyltransferase (Pcyt2, Q6AZ30); Ethanolamine-phosphate cytidylyltransferase (Pcyt2, O88637); Phosphatidylethanolamine N-methyltransferase (Pemt, Q08388); Phosphatidylethanolamine N-methyltransferase (Pemt, Q5BK89); Choline-phosphate cytidylyltransferase; Choline/ethanolamine kinase; Choline/EthanolaminePhosphoTransferase

Genes in the diagram
Pcyt1b, Etnk2, Selenoi, Pisd

Metabolites
Adenosine diphosphate; Adenosine triphosphate; Carbon dioxide; CDP-Choline; CDP-ethanolamine; Choline; Cytidine monophosphate; Cytidine triphosphate; DG(18:4(6Z,9Z,12Z,15Z)/16:1(9Z)/0:0); Ethanolamine; Hydrogen Ion; O-Phosphoethanolamine; PC(18:4(6Z,9Z,12Z,15Z)/16:1(9Z)); PE(18:4(6Z,9Z,12Z,15Z)/16:1(9Z)); PE-NMe(18:4(6Z,9Z,12Z,15Z)/16:1(9Z)); PE-NMe2(18:4(6Z,9Z,12Z,15Z)/16:1(9Z)); Phosphorylcholine; PS(18:4(6Z,9Z,12Z,15Z)/16:1(9Z)); Pyrophosphate; S-Adenosylhomocysteine; S-Adenosylmethionine

References
PMID 10493918, PMID 15489334, PMID 22673903, PMID 15057822, PMID 15632090